One subsystem of Model Exported from COBRA Toolbox (hongzhonglu/yeast_GEM_multi_omics_analysis), a genome-scale metabolic model of Saccharomyces cerevisiae S288C: 21 reactions and 11 genes.

reaction | equation | compartment | EC | gene rule | PMID
2-aceto-2-hydroxybutanoate synthase | 2-oxobutanoate + H+ + pyruvate → (S)-2-acetyl-2-hydroxybutanoate + CO2 | cytoplasm | - | (ILV6 and ILV2) or ILV2 | -
ketol-acid reductoisomerase (2-aceto-2-hydroxybutanoate) | (S)-2-acetyl-2-hydroxybutanoate + H+ + NADPH → (2R,3R)-2,3-dihydroxy-3-methylpentanoate + NADP(+) | cytoplasm | - | ILV5 | -
dihydroxy-acid dehydratase (2,3-dihydroxy-3-methylpentanoate) | (2R,3R)-2,3-dihydroxy-3-methylpentanoate → (S)-3-methyl-2-oxopentanoate + H2O | cytoplasm | - | ILV3 | -
isoleucine transaminase | 2-oxoglutarate + L-isoleucine ⇌ (S)-3-methyl-2-oxopentanoate + L-glutamate | cytoplasm | - | BAT1 | -
leucine transaminase | 2-oxoglutarate + L-leucine ⇌ 4-methyl-2-oxopentanoate + L-glutamate | cytoplasm | - | BAT1 | -
valine transaminase, mitochondiral | 2-oxoglutarate + L-valine ⇌ 3-methyl-2-oxobutanoate + L-glutamate | cytoplasm | - | BAT1 | -
2-isopropylmalate synthase | 3-methyl-2-oxobutanoate + acetyl-CoA + H2O → 2-isopropylmalate + CoA + H+ | cytoplasm | - | LEU4 | -
2-isopropylmalate synthase | 3-methyl-2-oxobutanoate + acetyl-CoA + H2O → 2-isopropylmalate + CoA + H+ | cytoplasm | - | LEU4 or LEU9 | -
2-isopropylmalate hydratase | 2-isopropylmaleic acid + H2O ⇌ 2-isopropylmalate | cytoplasm | - | LEU1 | -
2-oxo-4-methyl-3-carboxypentanoate decarboxylation | (2S)-2-isopropyl-3-oxosuccinate + H+ → 4-methyl-2-oxopentanoate + CO2 | cytoplasm | - | - | -
3-isopropylmalate dehydratase | (2R,3S)-3-isopropylmalate ⇌ 2-isopropylmaleic acid + H2O | cytoplasm | - | LEU1 | -
3-isopropylmalate dehydrogenase | (2R,3S)-3-isopropylmalate + NAD → (2S)-2-isopropyl-3-oxosuccinate + H+ + NADH | cytoplasm | - | LEU2 | -
2-oxo-4-methyl-3-carboxypentanoate decarboxylation | (2S)-2-isopropyl-3-oxosuccinate + H+ → 4-methyl-2-oxopentanoate + CO2 | cytoplasm | - | - | -
leucine transaminase | 2-oxoglutarate + L-leucine ⇌ 4-methyl-2-oxopentanoate + L-glutamate | cytoplasm | - | BAT2 | -
isoleucine transaminase | 2-oxoglutarate + L-isoleucine ⇌ (S)-3-methyl-2-oxopentanoate + L-glutamate | cytoplasm | - | BAT2 | -
acetolactate synthase | H+ + 2 pyruvate → 2-acetyllactic acid + CO2 | cytoplasm | - | (ILV6 and ILV2) or ILV2 | -
acetohydroxy acid isomeroreductase | 2-acetyllactic acid + H+ + NADPH → (R)-2,3-dihydroxy-3-methylbutanoate + NADP(+) | cytoplasm | - | ILV5 | -
dihydroxy-acid dehydratase (2,3-dihydroxy-3-methylbutanoate) | (R)-2,3-dihydroxy-3-methylbutanoate → 3-methyl-2-oxobutanoate + H2O | cytoplasm | - | ILV3 | -
3-Hydroxy-2-methylpropanoyl-CoA hydrolase | H2O + 3-hydroxy-2-methylpropanoyl-CoA → CoA + H+ + 3-hydroxy-2-methylpropanoate | cytoplasm | - | EHD3 | -
(2R,3S)-3-methylmalate:NAD+ oxidoreductase | NAD + (2R,3S)-3-methylmalate → 2-oxobutanoate + CO2 + NADH | cytoplasm | - | - | -
(S)-3-hydroxyisobutyryl-CoA hydrolase | H2O + 3-hydroxyisobutyryl-CoA ⇌ CoA + H+ + 3-hydroxyisobutyrate | cytoplasm | - | EHD3 | -

Subsystem: Valine, leucine and isoleucine metabolism